KBase model GCF_000092985.1, a genome-scale metabolic model of Nocardiopsis dassonvillei subsp. dassonvillei DSM 43111: subsystems with one or two reactions
The model file names no subsystems; reactions are grouped by the subsystem or pathway that their identifiers have in BiGG, VMH, KEGG or MetaCyc, so a group may be only a fragment of its pathway.

Biosynthesis of siderophore group nonribosomal peptides
- H2O + Isochorismate => Pyruvate + 2,3-Dihydroxy-2,3-dihydrobenzoate in the cytosol. Isochorismate pyruvate-hydrolase (EC 3.3.2.1), encoded by NDAS_RS10100.

Cysteine Metabolism
- H2O + ATP + GTP + Sulfate <=> Phosphate + PPi + GDP + H+ + APS in the cytosol. Sulfate adenyltransferase, encoded by NDAS_RS19670 and NDAS_RS19675.
- H2S2O3 + O-Acetyl-L-serine + trdrd => Acetate + H+ + Sulfite + L-Cysteine + trdox in the cytosol. O3-acetyl-L-serine:thiosulfate 2-amino-2-carboxyethyltransferase (reducing, L-cysteine-forming) (EC 2.5.1.47, 2.5.1.49), encoded by NDAS_RS12090.

glycerol-3-phosphate to cytochrome bo oxidase electron transfer
- Glycerol-3-phosphate + Ubiquinone-8 => Glycerone-phosphate + Ubiquinol-8 in the cytosol. sn-glycerol 3-phosphate:ubiquinone-8 oxidoreductase (EC 1.1.5.3, 1.1.99.5), encoded by NDAS_RS18075.
- Glycerol-3-phosphate + 2-Demethylmenaquinone 8 => Glycerone-phosphate + 2-Demethylmenaquinol 8 in the cytosol. anaerobic glycerol-3-phosphate dehydrogenase (EC 1.1.5.3, 1.1.99.5), encoded by NDAS_RS18075.

(aminomethyl)phosphonate degradation
- H2O + PPi => 2 Phosphate + H+ in the cytosol. diphosphate phosphohydrolase (EC 3.6.1.1), encoded by NDAS_RS24540.

Methionine Metabolism
- L-Serine + Homocysteine <=> H2O + Cystathionine in the cytosol. L-Serine hydro-lyase (adding homocysteine) (EC 4.2.1.22), encoded by NDAS_RS00425.

Taurine and hypotaurine metabolism
- ATP + Acetate <=> ADP + Acetylphosphate in the cytosol. ATP:acetate phosphotransferase (EC 2.7.2.1, 2.7.2.15), encoded by NDAS_RS10860.
- O2 + 2-Oxoglutarate + Taurine => CO2 + Succinate + Sulfite + Aminoacetaldehyde in the cytosol. Taurine, 2-oxoglutarate:O2 oxidoreductase (sulfite-forming) (EC 1.14.11.17), encoded by NDAS_RS24370.

Amino acids and related molecules
- H2O + D-O-Phosphoserine => Phosphate + D-Serine in the cytosol. D-O-Phosphoserine phosphohydrolase (EC 3.1.3.3), encoded by NDAS_RS19090.

Purine and Pyrimidine Biosynthesis
- S-Dihydroorotate + Menaquinone 8 => Orotate + Menaquinol 8 in the cytosol. dihydroorotic acid (menaquinone-8) (EC 1.3.3.1), encoded by (NDAS_RS15300 and NDAS_RS15305) or NDAS_RS03990.

Cyanoamino acid metabolism
- L-Glutamate + L-3-Cyanoalanine <=> H2O + gamma-Glutamyl-beta-cyanoalanine in the cytosol. (5-Glutamyl)-peptide:amino-acid 5-glutamyltransferase (EC 2.3.2.2), encoded by NDAS_RS02905.

Vitamin B12 metabolism
- 0.5 O2 + H+ + Precorrin 3A <=> Precorrin 3B in the cytosol. Precorrin 3A + Oxygen <=> Precorrin 3B, encoded by NDAS_RS08080.

glycerol degradation I
- Glycerol [cytosol] <=> Glycerol [extracellular space]. glycerol transport in/out via diffusion reversible, encoded by NDAS_RS18070.

Butirosin and neomycin biosynthesis
- NADH + FMN + 2 H+ => NAD + FMNH2 in the cytosol. FMNH2:NAD+ oxidoreductase (EC 1.5.1.-, 1.5.1.29, 1.5.1.39), encoded by NDAS_RS18380 and NDAS_RS12125.

Teichoic acid biosynthesis
- Isopentenyldiphosphate + all-trans-Hexaprenyl diphosphate => PPi + H+ + all-trans-Heptaprenyl diphosphate in the cytosol. trans-hexaprenyltranstransferase (EC 2.5.1.-, 2.5.1.30), encoded by NDAS_RS25045.

superpathway of phospholipid biosynthesis I (bacteria)
- Glycerol-3-phosphate + strcoa => CoA + 1-octadecanoyl-sn-glycerol 3-phosphate in the cytosol. acyl-CoA:sn-glycerol-3-phosphate 1-O-acyltransferase (EC 2.3.1.15), encoded by NDAS_RS20540.

Peptidoglycan Metabolism
- ATP + NH3 + Undecaprenyl-diphospho-N-acetylmuramoyl-(N-acetylglucosamine)-L-alanyl-D-glutamyl-L-lysyl-D-alanyl-D-alanine => ADP + Phosphate + H+ + Undecaprenyl-diphospho-N-acetylmuramoyl-(N-acetylglucosamine)-L-alanyl-D-glutaminyl-L-lysyl-D-alanyl-D-alanine in the cytosol. Undecaprenyl-diphospho-N-acetylmuramoyl-(N-acetylglucosamine)- (EC 6.3.1.2), encoded by NDAS_RS04645 and NDAS_RS04610.

Aminobenzoate degradation
- H2O + Benzamide => NH3 + Benzoate in the cytosol. Acylamide aminohydrolase (EC 3.5.1.4), encoded by NDAS_RS18180.
- H2O + 4-Nitrophenyl phosphate => Phosphate + PNP in the cytosol. 4-Nitrophenyl phosphate phosphohydrolase (EC 3.1.3.1, 3.1.3.2, 3.1.3.41), encoded by NDAS_RS23510.

Sulfur metabolism
- APS + trdrd => AMP + H+ + Sulfite + trdox in the cytosol. AMP,sulfite:thioredoxin-disulfide oxidoreductase(adenosine-5'-phosphosulfate-forming) (EC 1.8.4.10), encoded by NDAS_RS13895.
- 3-phosphoadenylylsulfate + trdrd => Adenosine 3-5-bisphosphate + H+ + Sulfite + trdox in the cytosol. adenosine 3',5'-bisphosphate,sulfite:oxidized-thioredoxin oxidoreductase (3'-phosphoadenosine-5'-phosphosulfate -forming) (EC 1.8.4.8), encoded by NDAS_RS13895.

1,3-propanediol biosynthesis (engineered)
- D-Glucose [extracellular space] + H+ [extracellular space] <=> D-Glucose [cytosol] + H+ [cytosol]. D-glucose transport in via proton symport, encoded by NDAS_RS10435.

superoxide radicals degradation
- 2 H+ + 2 O2- => O2 + H2O2 in the cytosol. Superoxide:superoxide oxidoreductase (EC 1.15.1.1), encoded by NDAS_RS03075.

superpathway of chorismate metabolism
- H2O + GTP => Formate + H+ + 7,8-Dihydroneopterin 3'-triphosphate in the cytosol. GTP 7,8-8,9-dihydrolase (EC 3.5.4.16), encoded by NDAS_RS24570 and NDAS_RS11965.
- 1-4-Dihydroxy-2-naphthoate + Farnesylfarnesylgeraniol => CO2 + PPi + 2-Demethylmenaquinol 8 in the cytosol. 1,4-dihydroxy-2-naphthoate octaprenyltransferase (EC 2.5.1.74), no gene assigned.

Citric Acid Cycle
- Fumarate + Menaquinol 8 <=> Succinate + Menaquinone 8 in the cytosol. fumarate reductase (EC 1.3.99.1), encoded by (NDAS_RS19430 and NDAS_RS19410) or NDAS_RS23005 or (NDAS_RS19430 and NDAS_RS19410 and NDAS_RS19405 and NDAS_RS19435).
- Fumarate + 2-Demethylmenaquinol 8 <=> Succinate + 2-Demethylmenaquinone 8 in the cytosol. fumarate reductase (EC 1.3.99.1), encoded by (NDAS_RS19430 and NDAS_RS19410) or NDAS_RS23005 or (NDAS_RS19430 and NDAS_RS19410 and NDAS_RS19405 and NDAS_RS19435).

Oxidoreduction of electron transfer metabolites
- NADH [cytosol] + 4.5 H+ [cytosol] + Ubiquinone-8 [cytosol] <=> NAD [cytosol] + 3.5 H+ [extracellular space] + Ubiquinol-8 [cytosol]. NADH dehydrogenase (ubiquinone-8 & 3.5 protons) (EC 1.6.5.3), encoded by NDAS_RS25005 and NDAS_RS25035 and NDAS_RS24990 and NDAS_RS24980 and NDAS_RS24985 and NDAS_RS24995 and NDAS_RS25015 and NDAS_RS25030 and NDAS_RS25000 and NDAS_RS25025 and NDAS_RS25010 and NDAS_RS25020 and NDAS_RS24975 and NDAS_RS25040.

rubber biosynthesis
- Isopentenyldiphosphate + Farnesyldiphosphate => PPi + H+ + trans,trans,cis-Geranylgeranyl diphosphate in the cytosol. Farnesyl diphosphate:Isopentenyl diphosphate farnesyl cistransferase (EC 2.5.1.-), encoded by NDAS_RS06560.

Alanine and Aspartate Metabolism
- H2O + FAD + H+ + D-Alanine <=> NH3 + Pyruvate + FADH2 in the cytosol. D-Amino acid dehydrogenase (EC 1.4.99.1), encoded by NDAS_RS10395 and NDAS_RS04125.

Lipids
- NADH + H+ + (2E)-Hexadecenoyl-CoA => NAD + Palmitoyl-CoA in the cytosol. acyl-CoA dehydrogenase (hexadecanoyl-CoA), encoded by NDAS_RS21795 and NDAS_RS05465 and NDAS_RS13765 and NDAS_RS20585.

glycerol degradation V
- Phosphoenolpyruvate + Glycerone <=> Pyruvate + Glycerone-phosphate in the cytosol. Phosphoenolpyruvate:glycerone phosphotransferase (EC 2.7.1.121), encoded by NDAS_RS12165 or NDAS_RS12160.

formaldehyde oxidation II (glutathione-dependent)
- NADP + S-(Hydroxymethyl)glutathione <=> NADPH + H+ + S-Formylglutathione in the cytosol. S-(hydroxymethyl)glutathione:NADP+ oxidoreductase (EC 1.1.1.284), encoded by NDAS_RS07895.

L-idonate degradation
- NADP + L-Idonate <=> NADPH + H+ + 5-Dehydrogluconate in the cytosol. L-Idonate:NADP oxidoreductase (EC 1.1.1.128, 1.1.1.264), encoded by NDAS_RS16200.
- NAD + L-Idonate <=> NADH + H+ + 5-Dehydrogluconate in the cytosol. L-Idonate:NAD oxidoreductase (EC 1.1.1.264, 1.1.1.366), encoded by NDAS_RS16200.

heterolactic fermentation
- NAD + 6-Phospho-D-gluconate <=> NADH + CO2 + D-Ribulose5-phosphate in the cytosol. rxn11040 (EC 1.1.1.343, 1.1.1.44), encoded by NDAS_RS00020.

ATP biosynthesis
- ADP [cytosol] + Phosphate [cytosol] + 4 H+ [extracellular space] <=> H2O [cytosol] + ATP [cytosol] + 3 H+ [cytosol]. F(1)-ATPase (EC 3.6.3.14, 7.1.2.2), encoded by NDAS_RS01705 and NDAS_RS01670 and NDAS_RS01690 and NDAS_RS01695 and NDAS_RS01710 and NDAS_RS01700.

adenosylcobalamin biosynthesis II (aerobic)
- S-Adenosyl-L-methionine + UroporphyrinogenIII <=> S-Adenosyl-homocysteine + H+ + Precorrin 1 in the cytosol. S-adenosyl-L-methionine:uroporphyrinogen-III C-methyltransferase (EC 2.1.1.107), encoded by NDAS_RS21580 and NDAS_RS16990.
- S-Adenosyl-L-methionine + Precorrin 1 <=> S-Adenosyl-homocysteine + Precorrin 2 in the cytosol. S-adenosyl-L-methionine:precorrin-1 C-methyltransferase (EC 2.1.1.107), encoded by NDAS_RS21580 and NDAS_RS16990.

Butanoate metabolism
- NAD + D-Malate => NADH + CO2 + Pyruvate in the cytosol. (R)-Malate:NAD+ oxidoreductase (decarboxylating) (EC 1.1.1.83), encoded by NDAS_RS08920 and NDAS_RS04130.
- ATP + CoA + Acetoacetate => PPi + AMP + H+ + Acetoacetyl-CoA in the cytosol. Acetoacetate:CoA ligase (AMP-forming) (EC 6.2.1.16), encoded by NDAS_RS16065 or (NDAS_RS08665 and NDAS_RS00245 and NDAS_RS13355 and NDAS_RS05645 and NDAS_RS08640 and NDAS_RS05460 and NDAS_RS11905 and NDAS_RS08690 and NDAS_RS09695 and NDAS_RS07235 and NDAS_RS16485 and NDAS_RS15790 and NDAS_RS21280 and NDAS_RS07245 and NDAS_RS21270 and NDAS_RS15455 and NDAS_RS03035 and NDAS_RS23300).

D-Alanine metabolism
- L-Alanine <=> D-Alanine in the cytosol. alanine racemase (EC 5.1.1.1), encoded by NDAS_RS26605 and NDAS_RS20000.
- ATP + 2 D-Alanine => ADP + Phosphate + H+ + Ala-Ala in the cytosol. D-AlanineD-Alanine ligase (ADP-forming) (EC 6.3.2.4), no gene assigned.

aerobic respiration I (cytochrome c)
- NADH + H+ + Ubiquinone-8 => NAD + Ubiquinol-8 in the cytosol. dihydronicotinamide adenine dinucleotide-coenzyme Q reductase (EC 1.6.5.2, 1.6.5.3, 1.6.5.9), encoded by NDAS_RS00380 and NDAS_RS16090.
- Succinate + Ubiquinone-8 <=> Fumarate + Ubiquinol-8 in the cytosol. fumarate reductase complex (i.e. FRD, involved in anaerobic respiration, repressed in aerobic respiration) (EC 1.3.5.1, 1.3.99.1), encoded by (NDAS_RS19430 and NDAS_RS19410) or NDAS_RS23005 or (NDAS_RS19430 and NDAS_RS19410 and NDAS_RS19405 and NDAS_RS19435).

ophiobolin F biosynthesis
- Isopentenyldiphosphate + Geranylgeranyl diphosphate => PPi + H+ + pendp in the cytosol. geranylgeranyl-diphosphate:isopentenyl-diphosphate transtransferase (EC 2.5.1.81), encoded by NDAS_RS25045.

Synthesis and degradation of ketone bodies
- NAD + (R)-3-Hydroxybutanoate <=> NADH + H+ + Acetoacetate in the cytosol. (R)-3-Hydroxybutanoate:NAD+ oxidoreductase (EC 1.1.1.30), encoded by NDAS_RS00225 and NDAS_RS12410.
- HMG-CoA <=> Acetyl-CoA + Acetoacetate in the cytosol. (S)-3-hydroxy-3-methylglutaryl-CoA acetoacetate-lyase (acetyl-CoA-forming) (EC 4.1.3.4), encoded by NDAS_RS04830.

enterobacterial common antigen biosynthesis
- UDP-N-acetylglucosamine + Undecaprenylphosphate <=> UMP + Undecaprenyl diphospho N-acetyl-glucosamine in the cytosol. UDP-N-acetyl-D-glucosamine:undecaprenyl-phosphate N-acetyl-D-glucosamine phosphotransferase (EC 2.7.8.33), encoded by NDAS_RS01660.

Quinone Biosynthesis
- Isopentenyldiphosphate + pendp => PPi + H+ + all-trans-Hexaprenyl diphosphate in the cytosol. PPTT (EC 2.5.1.-, 2.5.1.33), encoded by NDAS_RS25045.

L-methionine salvage from L-homocysteine
- Homocysteine + S-Methyl-L-methionine <=> 2 L-Methionine + H+ in the cytosol. S-methylmethionine homocysteine transmethylase (EC 2.1.1.10), encoded by NDAS_RS04445.

pyruvate fermentation to hexanol (engineered)
- NADH + H+ + (2E)-Hexenoyl-CoA => NAD + Hexanoyl-CoA in the cytosol. trans-2-hexenoyl-CoA  reductase (NAD+) (EC 1.3.1.44), encoded by NDAS_RS21795 and NDAS_RS05465 and NDAS_RS13765 and NDAS_RS20585.

long-chain fatty acid activation
- ATP + CoA + ocdca => PPi + AMP + H+ + strcoa in the cytosol. acyl-coenzyme A ligase (EC 6.2.1.3), encoded by NDAS_RS08665 and NDAS_RS00245 and NDAS_RS05645 and NDAS_RS08640 and NDAS_RS21270 and NDAS_RS13355 and NDAS_RS05460 and NDAS_RS08690 and NDAS_RS07235 and NDAS_RS16485 and NDAS_RS09695 and NDAS_RS15790 and NDAS_RS21280 and NDAS_RS07245 and NDAS_RS11905 and NDAS_RS15455 and NDAS_RS03035 and NDAS_RS23300.
- ATP + CoA + Myristic acid => PPi + AMP + H+ + Myristoyl-CoA in the cytosol. acyl-coenzyme A ligase (EC 6.2.1.3), encoded by NDAS_RS08665 and NDAS_RS00245 and NDAS_RS13355 and NDAS_RS05645 and NDAS_RS08640 and NDAS_RS05460 and NDAS_RS11905 and NDAS_RS08690 and NDAS_RS09695 and NDAS_RS07235 and NDAS_RS16485 and NDAS_RS15790 and NDAS_RS21280 and NDAS_RS07245 and NDAS_RS21270 and NDAS_RS15455 and NDAS_RS03035 and NDAS_RS23300.

Valine, leucine, and isoleucine metabolism
- NAD + 3-Hydroxyisobutyrate <=> NADH + H+ + 3-Oxo-2-methylpropanoate in the cytosol. 3-Hydroxy-2-methylpropanoate:NAD+ oxidoreductase (EC 1.1.1.31), encoded by NDAS_RS01785 and NDAS_RS06670 and NDAS_RS12285 and NDAS_RS13995.
- NAD + 2-Isopropylmalate => NADH + CO2 + 4MOP in the cytosol. 3-isopropylmalate dehydrogenase, no gene assigned.

Central Metabolism
- CO2 + H+ + Succinyl-CoA + Reducedferredoxin <=> CoA + 2-Oxoglutarate + Oxidizedferredoxin in the cytosol. 2-oxoglutarate synthase (rev) (EC 1.2.7.3), encoded by NDAS_RS25155 or NDAS_RS25150.

Carbon fixation pathways in prokaryotes
- Fumarate + FADH2 => FAD + Succinate + H+ in the cytosol. Succinate:(acceptor) oxidoreductase (EC 1.3.99.1), encoded by (NDAS_RS19430 and NDAS_RS19410 and NDAS_RS19405 and NDAS_RS19435) or NDAS_RS23005.

Channel-type facilitator
- H+ [extracellular space] + K+ [cytosol] <=> H+ [cytosol] + K+ [extracellular space]. potassium transport out via proton antiport (EC 2.A.37.-.-), encoded by (NDAS_RS08115 and NDAS_RS02645) or (NDAS_RS14175 and NDAS_RS02640 and NDAS_RS14170).

Styrene degradation
- H2O + Acrylamide => NH3 + Acrylate in the cytosol. AMID5 (EC 3.5.1.4), encoded by NDAS_RS18180.

Carbohydrates and related molecules
- H+ + Tartrate => CO2 + Glycerate in the cytosol. (R,R)-tartrate carboxy-lyase (D-glycerate-forming) (EC 4.1.1.73), encoded by NDAS_RS08920 and NDAS_RS04130.

trehalose biosynthesis I
- UDP-glucose + D-glucose-6-phosphate <=> UDP + Trehalose 6-phosphate in the cytosol. UDPglucose:D-glucose-6-phosphate 1-alpha-D-glucosyltransferase (EC 2.4.1.15), encoded by NDAS_RS20785.

Nucleotide Metabolism
- AMP + Triphosphate <=> ADP + PPi in the cytosol. adenylate kinase (Inorganic triphosphate), encoded by NDAS_RS25450.

superpathway of histidine, purine, and pyrimidine biosynthesis
- S-Dihydroorotate + Ubiquinone-8 => Orotate + Ubiquinol-8 in the cytosol. (S)-dihydroorotate:quinone oxidoreductase (EC 1.3.3.1, 1.3.5.2), encoded by (NDAS_RS15300 and NDAS_RS15305) or NDAS_RS03990.

Respiration
- NADP + H+ + Reducedferredoxin <=> NADPH + Oxidizedferredoxin in the cytosol. Ferredoxin:NADP+ oxidoreductase (EC 1.18.1.2), encoded by NDAS_RS14035 and NDAS_RS12610.

sedoheptulose bisphosphate bypass
- ATP + Sedoheptulose7-phosphate <=> ADP + H+ + Sedoheptulose 1,7-bisphosphate in the cytosol. ATP:Sedoheptulose 7-phosphate 1-phosphotransferase (EC 2.7.1.11), encoded by NDAS_RS15405.

pentose phosphate pathway (oxidative branch) I
- NADP + D-glucose-6-phosphate <=> NADPH + H+ + 6-phospho-D-glucono-1-5-lactone in the cytosol. D-glucose-6-phosphate:NADP+ 1-oxidoreductase (EC 1.1.1.363, 1.1.1.49), encoded by NDAS_RS14675 and NDAS_RS23400.

Fatty acid activation
- ATP + CoA + octadecenoate => PPi + AMP + Octadecenoyl-CoA in the cytosol. fatty-acid--CoA ligase (octadecenoate), encoded by NDAS_RS08665 and NDAS_RS00245 and NDAS_RS05645 and NDAS_RS08640 and NDAS_RS13355 and NDAS_RS21270 and NDAS_RS05460 and NDAS_RS08690 and NDAS_RS07235 and NDAS_RS16485 and NDAS_RS09695 and NDAS_RS15790 and NDAS_RS07245 and NDAS_RS21280 and NDAS_RS11905 and NDAS_RS15455 and NDAS_RS03035 and NDAS_RS23300.

L-lysine biosynthesis I
- Pyruvate + L-Aspartate4-semialdehyde => 2 H2O + H+ + Dihydrodipicolinate in the cytosol. L-Aspartate-4-semialdehyde hydro-lyase (adding pyruvate and cyclizing) (EC 4.2.1.52), no gene assigned.

D-arabinose degradation II
- D-Ribulose => D-Arabinose in the cytosol. D-arabinose aldose-ketose-isomerase (EC 5.3.1.3), no gene assigned.

Lipid A-core biosynthesis (E. coli K-12)
- 3 H+ + kdo2-lipid a + ADP-L-glycero-D-manno-heptose => ADP + heptosyl-kdo2-lipidA in the cytosol. heptosyltransferase I (LPS core synthesis) (EC 2.4.-.-), no gene assigned.
- ADP-L-glycero-D-manno-heptose + heptosyl-kdo2-lipidA => ADP + heptosyl-heptosyl-kdo2-lipidA in the cytosol. heptosyltransferase II (LPS core synthesis) (EC 2.-.-.-), no gene assigned.

Fatty acid synthesis
- 15 NADPH + Acetyl-CoA + 22 H+ + 8 Malonyl-CoA => 7 H2O + 15 NADP + 9 CoA + 8 CO2 + octadecenoate in the cytosol. b-ketoacyl synthetase (n-C18:1), no gene assigned.